Pathway: Carbon metabolism - Peribacillus simplex
KEGG pathway bsj01200
Organism: Peribacillus simplex (Prokaryotes > Bacteria > Bacilli > Peribacillus)
Genes are placed on KEGG's reference pathway by orthology. The organism may not use every step.
Class: Pathway map

Carbon metabolism is the most basic aspect of life. This map presents an overall view of central carbon metabolism, where the number of carbons is shown for each compound denoted by a circle, excluding a cofactor (CoA, CoM, THF, or THMPT) that is replaced by an asterisk. The map contains carbon utilization pathways of glycolysis (map00010), pentose phosphate pathway (map00030), and citrate cycle (map00020), and six known carbon fixation pathways (map00710 and map00720) as well as some pathways of methane metabolism (map00680). The six carbon fixation pathways are: (1) reductive pentose phosphate cycle (Calvin cycle) in plants and cyanobacteria that perform oxygenic photosynthesis, (2) reductive citrate cycle in photosynthetic green sulfur bacteria and some chemolithoautotrophs, (3) 3-hydroxypropionate bi-cycle in photosynthetic green nonsulfur bacteria, two variants of 4-hydroxybutyrate pathways in Crenarchaeota called (4) hydroxypropionate-hydroxybutyrate cycle and (5) dicarboxylate-hydroxybutyrate cycle, and (6) reductive acetyl-CoA pathway in methanogenic bacteria.

[Pentose phosphate pathway (Pentose phosphate cycle) (module M00004, complete in this genome)]
Step 1: beta-D-Glucose 6-phosphate => D-Glucono-1,5-lactone 6-phosphate. beta-D-Glucose 6-phosphate + NADP+ <=> D-Glucono-1,5-lactone 6-phosphate + NADPH + H+ (R02736, EC 1.1.1.363, 1.1.1.49). Catalysed by glucose-6-phosphate 1-dehydrogenase: UP17_15910. Alternatively: beta-D-Glucose 6-phosphate + NAD+ <=> D-Glucono-1,5-lactone 6-phosphate + NADH + H+ (R10907, EC 1.1.1.363). Catalysed by glucose-6-phosphate 1-dehydrogenase: UP17_15910.
Step 2: D-Glucono-1,5-lactone 6-phosphate => 6-Phospho-D-gluconate. D-Glucono-1,5-lactone 6-phosphate + H2O <=> 6-Phospho-D-gluconate (R02035, EC 3.1.1.31). Catalysed by 6-phosphogluconolactonase: UP17_13130.
Step 3: 6-Phospho-D-gluconate => D-Ribulose 5-phosphate. 6-Phospho-D-gluconate + NADP+ <=> D-Ribulose 5-phosphate + CO2 + NADPH + H+ (R01528, EC 1.1.1.44). Catalysed by 6-phosphogluconate dehydrogenase: UP17_01610, UP17_15920. Alternatively: 6-Phospho-D-gluconate + NAD+ <=> D-Ribulose 5-phosphate + CO2 + NADH + H+ (R10221, EC 1.1.1.343). Catalysed by 6-phosphogluconate dehydrogenase: UP17_01610, UP17_15920.
Step 4: D-Ribulose 5-phosphate <=> D-Xylulose 5-phosphate (R01529, EC 5.1.3.1). Catalysed by ribulose-phosphate 3-epimerase: UP17_07545.
Step 5: From the product of step 3: D-Ribulose 5-phosphate <=> D-Ribose 5-phosphate. D-Ribose 5-phosphate <=> D-Ribulose 5-phosphate (R01056, EC 5.3.1.6). Catalysed by ribose 5-phosphate isomerase B: UP17_24210.
Step 6: D-Ribose 5-phosphate + D-Xylulose 5-phosphate <=> Sedoheptulose 7-phosphate + D-Glyceraldehyde 3-phosphate. Sedoheptulose 7-phosphate + D-Glyceraldehyde 3-phosphate <=> D-Ribose 5-phosphate + D-Xylulose 5-phosphate (R01641, EC 2.2.1.1). Catalysed by transketolase: UP17_09310.
Step 7: Sedoheptulose 7-phosphate + D-Glyceraldehyde 3-phosphate <=> D-Erythrose 4-phosphate + D-Fructose 6-phosphate (R08575, EC 2.2.1.2). Catalysed by transaldolase: UP17_24280.
Step 8: D-Erythrose 4-phosphate + D-Xylulose 5-phosphate <=> D-Fructose 6-phosphate + D-Glyceraldehyde 3-phosphate. D-Fructose 6-phosphate + D-Glyceraldehyde 3-phosphate <=> D-Erythrose 4-phosphate + D-Xylulose 5-phosphate (R01067, EC 2.2.1.1). Catalysed by transketolase: UP17_09310.
Step 9: D-Fructose 6-phosphate <=> alpha-D-Glucose 6-phosphate. alpha-D-Glucose 6-phosphate <=> D-Fructose 6-phosphate (R13199, EC 5.3.1.9). Catalysed by glucose-6-phosphate isomerase: UP17_22775.
Step 10: alpha-D-Glucose 6-phosphate <=> beta-D-Glucose 6-phosphate (R02739, EC 5.3.1.9). Catalysed by glucose-6-phosphate isomerase: UP17_22775.

[Glycolysis (Embden-Meyerhof pathway), glucose => pyruvate (module M00001, complete in this genome)]
Step 1: alpha-D-Glucose => alpha-D-Glucose 6-phosphate. ATP + alpha-D-Glucose <=> ADP + alpha-D-Glucose 6-phosphate (R01786, EC 2.7.1.2). Catalysed by glucokinase: UP17_16455.
Step 2: alpha-D-Glucose 6-phosphate <=> D-Fructose 6-phosphate. Reaction R13199 (UP17_22775), as in step 9 of module M00004.
Step 3: D-Fructose 6-phosphate => D-Fructose 1,6-bisphosphate. ATP + D-Fructose 6-phosphate <=> ADP + D-Fructose 1,6-bisphosphate (R00756, EC 2.7.1.11). Catalysed by 6-phosphofructokinase 1: UP17_18195.
Step 4: D-Fructose 1,6-bisphosphate <=> Glycerone phosphate + D-Glyceraldehyde 3-phosphate (R01068, EC 4.1.2.13). Catalysed by fructose-bisphosphate aldolase, class II: UP17_24285.
Step 5: Glycerone phosphate <=> D-Glyceraldehyde 3-phosphate. D-Glyceraldehyde 3-phosphate <=> Glycerone phosphate (R01015, EC 5.3.1.1). Catalysed by triosephosphate isomerase (TIM): tpiA (UP17_23465).
Step 6: D-Glyceraldehyde 3-phosphate <=> 3-Phospho-D-glyceroyl phosphate. D-Glyceraldehyde 3-phosphate + Orthophosphate + NAD+ <=> 3-Phospho-D-glyceroyl phosphate + NADH + H+ (R01061, EC 1.2.1.12, 1.2.1.59). Catalysed by glyceraldehyde 3-phosphate dehydrogenase (phosphorylating): UP17_23475; glyceraldehyde-3-phosphate dehydrogenase (NAD(P)+) (phosphorylating): UP17_18105. Alternatively: D-Glyceraldehyde 3-phosphate + Orthophosphate + NADP+ <=> 3-Phospho-D-glyceroyl phosphate + NADPH + H+ (R01063, EC 1.2.1.59). Catalysed by glyceraldehyde-3-phosphate dehydrogenase (NAD(P)+) (phosphorylating): UP17_18105.
Step 7: 3-Phospho-D-glyceroyl phosphate <=> 3-Phospho-D-glycerate. ATP + 3-Phospho-D-glycerate <=> ADP + 3-Phospho-D-glyceroyl phosphate (R01512, EC 2.7.2.3). Catalysed by phosphoglycerate kinase: pgk (UP17_23470).
Step 8: 3-Phospho-D-glycerate <=> 2-Phospho-D-glycerate. 2-Phospho-D-glycerate <=> 3-Phospho-D-glycerate (R01518, EC 5.4.2.11, 5.4.2.12). Catalysed by 2,3-bisphosphoglycerate-dependent phosphoglycerate mutase: UP17_21190; 2,3-bisphosphoglycerate-independent phosphoglycerate mutase: UP17_23460.
Step 9: 2-Phospho-D-glycerate <=> Phosphoenolpyruvate. 2-Phospho-D-glycerate <=> Phosphoenolpyruvate + H2O (R00658, EC 4.2.1.11). Catalysed by enolase 1/2/3: eno (UP17_23455).
Step 10: Phosphoenolpyruvate => Pyruvate. ATP + Pyruvate <=> ADP + Phosphoenolpyruvate (R00200, EC 2.7.1.40). Catalysed by pyruvate kinase: UP17_18190.

[Citrate cycle (TCA cycle, Krebs cycle) (module M00009, complete in this genome)]
Step 1: Acetyl-CoA + Oxaloacetate <=> Citrate. Citrate + CoA <=> Acetyl-CoA + H2O + Oxaloacetate (R00351, EC 2.3.3.1). Catalysed by citrate synthase: UP17_18160.
Step 2: Citrate => Isocitrate. Citrate <=> cis-Aconitate + H2O (R01325, EC 4.2.1.3). Catalysed by aconitate hydratase: UP17_10630. Then: Isocitrate <=> cis-Aconitate + H2O (R01900, EC 4.2.1.3). Catalysed by aconitate hydratase: UP17_10630. Alternatively: Citrate <=> Isocitrate (R01324, EC 4.2.1.3). Catalysed by aconitate hydratase: UP17_10630.
Step 3: Isocitrate => 2-Oxoglutarate. Isocitrate + NADP+ <=> Oxalosuccinate + NADPH + H+ (R01899, EC 1.1.1.42). Catalysed by isocitrate dehydrogenase: UP17_18155. Then: Oxalosuccinate <=> 2-Oxoglutarate + CO2 (R00268, EC 1.1.1.42). Catalysed by isocitrate dehydrogenase: UP17_18155. Alternatively: Isocitrate + NADP+ <=> 2-Oxoglutarate + CO2 + NADPH + H+ (R00267, EC 1.1.1.42). Catalysed by isocitrate dehydrogenase: UP17_18155.
Step 4: 2-Oxoglutarate + Enzyme N6-(lipoyl)lysine => [Dihydrolipoyllysine-residue succinyltransferase] S-succinyldihydrolipoyllysine. 2-Oxoglutarate + Thiamin diphosphate <=> 3-Carboxy-1-hydroxypropyl-ThPP + CO2 (R00621, EC 1.2.4.2). Catalysed by 2-oxoglutarate dehydrogenase E1 component: UP17_13990. Then: 3-Carboxy-1-hydroxypropyl-ThPP + Enzyme N6-(lipoyl)lysine <=> [Dihydrolipoyllysine-residue succinyltransferase] S-succinyldihydrolipoyllysine + Thiamin diphosphate (R03316, EC 1.2.4.2). Catalysed by 2-oxoglutarate dehydrogenase E1 component: UP17_13990. Alternatively: 2-Oxoglutarate + Enzyme N6-(lipoyl)lysine <=> [Dihydrolipoyllysine-residue succinyltransferase] S-succinyldihydrolipoyllysine + CO2 (R01700, EC 1.2.4.2). Catalysed by 2-oxoglutarate dehydrogenase E1 component: UP17_13990.
Step 5: [Dihydrolipoyllysine-residue succinyltransferase] S-succinyldihydrolipoyllysine => Succinyl-CoA + Enzyme N6-(dihydrolipoyl)lysine. Succinyl-CoA + Enzyme N6-(dihydrolipoyl)lysine <=> CoA + [Dihydrolipoyllysine-residue succinyltransferase] S-succinyldihydrolipoyllysine (R02570, EC 2.3.1.61). Catalysed by 2-oxoglutarate dehydrogenase E2 component (dihydrolipoamide succinyltransferase): UP17_13985.
Step 6: Enzyme N6-(dihydrolipoyl)lysine => Enzyme N6-(lipoyl)lysine. Enzyme N6-(dihydrolipoyl)lysine + NAD+ <=> Enzyme N6-(lipoyl)lysine + NADH + H+ (R07618, EC 1.8.1.4). Catalysed by dihydrolipoyl dehydrogenase: UP17_05225, UP17_06970, UP17_10545, UP17_11900, acoL (UP17_11940), UP17_16010.
  Alternative to steps 4-5: 2-Oxoglutarate <=> Succinyl-CoA. 2 Reduced ferredoxin + Succinyl-CoA + CO2 + 2 H+ <=> 2 Oxidized ferredoxin + 2-Oxoglutarate + CoA (R01197, EC 1.2.7.11, 1.2.7.3). Catalysed by 2-oxoglutarate/2-oxoacid ferredoxin oxidoreductase subunit alpha: UP17_08195; 2-oxoglutarate/2-oxoacid ferredoxin oxidoreductase subunit beta: UP17_08200.
Step 7: Succinyl-CoA <=> Succinate. ATP + Succinate + CoA <=> ADP + Orthophosphate + Succinyl-CoA (R00405, EC 6.2.1.5). Catalysed by succinyl-CoA synthetase alpha subunit: UP17_07715; succinyl-CoA synthetase beta subunit: sucC (UP17_07710). Alternatively: Succinyl-CoA + Acetate <=> Acetyl-CoA + Succinate (R10343, EC 2.8.3.18). Catalysed by succinyl-CoA:acetate CoA-transferase: UP17_02505.
Step 8: Succinate <=> Fumarate. Quinone + Succinate <=> Hydroquinone + Fumarate (R02164, EC 1.3.5.1). Catalysed by succinate dehydrogenase flavoprotein subunit: sdhA (UP17_17860); succinate dehydrogenase iron-sulfur subunit: sdhB (UP17_17855); succinate dehydrogenase cytochrome b subunit: UP17_17865.
Step 9: Fumarate <=> (S)-Malate. (S)-Malate <=> Fumarate + H2O (R01082, EC 4.2.1.2). Catalysed by fumarate hydratase, class I: UP17_02780; fumarate hydratase, class II: UP17_05350.
Step 10: (S)-Malate => Oxaloacetate. (S)-Malate + NAD+ <=> Oxaloacetate + NADH + H+ (R00342, EC 1.1.1.37). Catalysed by malate dehydrogenase: UP17_18150. Alternatively: (S)-Malate + Quinone <=> Oxaloacetate + Hydroquinone (R00361, EC 1.1.5.4). Catalysed by malate dehydrogenase (quinone): UP17_02915.

[Glyoxylate cycle (module M00012, complete in this genome)]
Step 1: Acetyl-CoA + Oxaloacetate <=> Citrate. Reaction R00351 (UP17_18160), as in step 1 of module M00009.
Step 2: Citrate => cis-Aconitate. Reaction R01325 (UP17_10630), as in step 2 of module M00009.
Step 3: cis-Aconitate => Isocitrate. Reaction R01900 (UP17_10630), as in step 2 of module M00009.
Step 4: Isocitrate => Glyoxylate. Isocitrate <=> Succinate + Glyoxylate (R00479, EC 4.1.3.1). Catalysed by isocitrate/methylisocitrate lyase: UP17_18175.
Step 5: Acetyl-CoA + Glyoxylate <=> (S)-Malate. (S)-Malate + CoA <=> Acetyl-CoA + H2O + Glyoxylate (R00472, EC 2.3.3.9). Catalysed by malate synthase: UP17_18180.
Step 6: (S)-Malate <=> Oxaloacetate. Reaction R00342 (UP17_18150), as in step 10 of module M00009.

[Glycine cleavage system (module M00621, complete in this genome)]
Step 1: Glycine + Lipoylprotein <=> [Protein]-S8-aminomethyldihydrolipoyllysine + CO2 (R03425, EC 1.4.4.2). Catalysed by glycine cleavage system P protein (glycine dehydrogenase) subunit 1: UP17_11880, UP17_16220; glycine cleavage system P protein (glycine dehydrogenase) subunit 2: UP17_11885, UP17_16215.
Step 2: [Protein]-S8-aminomethyldihydrolipoyllysine + Tetrahydrofolate <=> Dihydrolipoylprotein + 5,10-Methylenetetrahydrofolate + Ammonia (R04125, EC 2.1.2.10). Catalysed by glycine cleavage system T protein (aminomethyltransferase): UP17_11870, UP17_16225.
Step 3: Dihydrolipoylprotein => Lipoylprotein. Dihydrolipoylprotein + NAD+ <=> Lipoylprotein + NADH + H+ (R03815, EC 1.8.1.4). Catalysed by dihydrolipoyl dehydrogenase: UP17_05225, UP17_06970, UP17_10545, UP17_11900, acoL, UP17_16010.
Step 4: From the substrate of step 2: Glycine + Tetrahydrofolate => Ammonia + 5,10-Methylenetetrahydrofolate. Glycine + Tetrahydrofolate + NAD+ <=> 5,10-Methylenetetrahydrofolate + Ammonia + CO2 + NADH + H+ (R01221, EC 1.4.1.27). Catalysed by glycine cleavage system P protein (glycine dehydrogenase) subunit 1: UP17_11880, UP17_16220; glycine cleavage system P protein (glycine dehydrogenase) subunit 2: UP17_11885, UP17_16215; dihydrolipoyl dehydrogenase: UP17_05225, UP17_06970, UP17_10545, UP17_11900, acoL, UP17_16010; glycine cleavage system T protein (aminomethyltransferase): UP17_11870, UP17_16225; glycine cleavage system H protein: UP17_11875, UP17_23180.

[Serine biosynthesis, glycerate-3P => serine (module M00020, complete in this genome)]
Step 1: 3-Phospho-D-glycerate => 3-Phosphonooxypyruvate. 3-Phospho-D-glycerate + NAD+ <=> 3-Phosphonooxypyruvate + NADH + H+ (R01513, EC 1.1.1.95). Catalysed by D-3-phosphoglycerate dehydrogenase / 2-oxoglutarate reductase: UP17_15600, UP17_20245.
Step 2: 3-Phosphonooxypyruvate => O-Phospho-L-serine. O-Phospho-L-serine + 2-Oxoglutarate <=> 3-Phosphonooxypyruvate + L-Glutamate (R04173, EC 2.6.1.52). Catalysed by phosphoserine aminotransferase: UP17_05585.
Step 3: O-Phospho-L-serine => L-Serine. O-Phospho-L-serine + H2O <=> L-Serine + Orthophosphate (R00582, EC 3.1.3.3). Catalysed by phosphoserine phosphatase: UP17_04105.

[Cysteine biosynthesis, serine => cysteine (module M00021, complete in this genome)]
Step 1: L-Serine => O-Acetyl-L-serine. L-Serine + Acetyl-CoA <=> O-Acetyl-L-serine + CoA (R00586, EC 2.3.1.30). Catalysed by serine O-acetyltransferase: UP17_00585.
Step 2: O-Acetyl-L-serine + Hydrogen sulfide => L-Cysteine. O-Acetyl-L-serine + Hydrogen sulfide <=> L-Cysteine + Acetate (R00897, EC 2.5.1.47). Catalysed by cysteine synthase: UP17_00420, UP17_05490.

[Phosphate acetyltransferase-acetate kinase pathway, acetyl-CoA => acetate (module M00579, complete in this genome)]
Step 1: Acetyl-CoA <=> Acetyl phosphate. Acetyl-CoA + Orthophosphate <=> CoA + Acetyl phosphate (R00230, EC 2.3.1.8). Catalysed by phosphate acetyltransferase: eutD (UP17_24420).
Step 2: Acetyl phosphate <=> Acetate. ATP + Acetate <=> ADP + Acetyl phosphate (R00315, EC 2.7.2.1). Catalysed by acetate kinase: UP17_18300.

[Reductive pentose phosphate cycle (Calvin cycle) (module M00165, partly present)]
Step 1: CO2 + D-Ribulose 1,5-bisphosphate => 3-Phospho-D-glycerate. Reaction R00024. No gene is listed for this step.
Step 2: 3-Phospho-D-glycerate <=> 3-Phospho-D-glyceroyl phosphate. Reaction R01512 (pgk), as in step 7 of module M00001.
Step 3: 3-Phospho-D-glyceroyl phosphate <=> D-Glyceraldehyde 3-phosphate. Reaction R01061 (UP17_23475, UP17_18105), as in step 6 of module M00001. Alternatively: Reaction R01063 (UP17_18105), as in step 6 of module M00001.
Step 4: D-Glyceraldehyde 3-phosphate <=> Glycerone phosphate. Reaction R01015 (tpiA), as in step 5 of module M00001.
Step 5: D-Glyceraldehyde 3-phosphate + Glycerone phosphate <=> D-Fructose 1,6-bisphosphate. Reaction R01068 (UP17_24285), as in step 4 of module M00001.
Step 6: D-Fructose 1,6-bisphosphate => D-Fructose 6-phosphate. D-Fructose 1,6-bisphosphate + H2O <=> D-Fructose 6-phosphate + Orthophosphate (R00762, EC 3.1.3.11). Catalysed by fructose-1,6-bisphosphatase II: glpX (UP17_24270).
Step 7: D-Fructose 6-phosphate + D-Glyceraldehyde 3-phosphate <=> D-Erythrose 4-phosphate + D-Xylulose 5-phosphate. Reaction R01067 (UP17_09310), as in step 8 of module M00004.
Step 8: D-Erythrose 4-phosphate + Glycerone phosphate => Sedoheptulose 1,7-bisphosphate. Sedoheptulose 1,7-bisphosphate <=> Glycerone phosphate + D-Erythrose 4-phosphate (R01829, EC 4.1.2.13). Catalysed by fructose-bisphosphate aldolase, class II: UP17_24285.
Step 9: From the product of step 7: D-Erythrose 4-phosphate + D-Fructose 6-phosphate <=> Sedoheptulose 7-phosphate + D-Glyceraldehyde 3-phosphate. Reaction R08575 (UP17_24280), as in step 7 of module M00004.
Step 10: From the product of step 8: Sedoheptulose 1,7-bisphosphate => Sedoheptulose 7-phosphate. Reaction R01845. No gene is listed for this step.
Step 11: Sedoheptulose 7-phosphate + D-Glyceraldehyde 3-phosphate <=> D-Ribose 5-phosphate + D-Xylulose 5-phosphate. Reaction R01641 (UP17_09310), as in step 6 of module M00004.
Step 12: D-Ribose 5-phosphate <=> D-Ribulose 5-phosphate. Reaction R01056 (UP17_24210), as in step 5 of module M00004.
Step 13: From the product of step 11: D-Xylulose 5-phosphate <=> D-Ribulose 5-phosphate. Reaction R01529 (UP17_07545), as in step 4 of module M00004.
Step 14: D-Ribulose 5-phosphate => D-Ribulose 1,5-bisphosphate. Reaction R01523. No gene is listed for this step.

[Reductive citrate cycle (Arnon-Buchanan cycle) (module M00173, partly present)]
Step 1: Acetyl-CoA <=> Pyruvate. 2 Reduced ferredoxin + Acetyl-CoA + CO2 + 2 H+ <=> 2 Oxidized ferredoxin + Pyruvate + CoA (R01196, EC 1.2.7.11). Catalysed by 2-oxoglutarate/2-oxoacid ferredoxin oxidoreductase subunit alpha: UP17_08195; 2-oxoglutarate/2-oxoacid ferredoxin oxidoreductase subunit beta: UP17_08200.
Step 2: Pyruvate => Phosphoenolpyruvate. ATP + Pyruvate + Orthophosphate <=> AMP + Phosphoenolpyruvate + Diphosphate (R00206, EC 2.7.9.1). Catalysed by pyruvate, orthophosphate dikinase: UP17_14485.
Step 3: Phosphoenolpyruvate => Oxaloacetate. Reaction R00345. No gene is listed for this step.
  Alternative to steps 2-3: Pyruvate => Oxaloacetate. ATP + Pyruvate + HCO3- <=> ADP + Orthophosphate + Oxaloacetate (R00344, EC 6.4.1.1). Catalysed by pyruvate carboxylase: UP17_07105.
Step 4: Oxaloacetate <=> (S)-Malate. Reaction R00342 (UP17_18150), as in step 10 of module M00009.
Step 5: (S)-Malate <=> Fumarate. Reaction R01082 (UP17_02780, UP17_05350), as in step 9 of module M00009.
Step 6: Fumarate <=> Succinate. Reaction R02164 (sdhA, sdhB, UP17_17865), as in step 8 of module M00009.
Step 7: Succinate <=> Succinyl-CoA. Reaction R00405 (UP17_07715, sucC), as in step 7 of module M00009.
Step 8: Succinyl-CoA <=> 2-Oxoglutarate. Reaction R01197 (UP17_08195, UP17_08200), as in the alternative to steps 4-5 of module M00009.
Step 9: 2-Oxoglutarate <=> Isocitrate. Reaction R00267 (UP17_18155), as in step 3 of module M00009.
Step 10: Isocitrate => cis-Aconitate. Reaction R01900 (UP17_10630), as in step 2 of module M00009.
Step 11: cis-Aconitate => Citrate. Reaction R01325 (UP17_10630), as in step 2 of module M00009.
Step 12: Citrate => (3S)-Citryl-CoA. Reaction R01322. No gene is listed for this step.
Step 13: (3S)-Citryl-CoA => Oxaloacetate + Acetyl-CoA. Reaction R00354. No gene is listed for this step.

[Propanoyl-CoA metabolism, propanoyl-CoA => succinyl-CoA (module M00741, partly present)]
Step 1: Propanoyl-CoA => (S)-Methylmalonyl-CoA. ATP + Propanoyl-CoA + HCO3- <=> ADP + Orthophosphate + (S)-Methylmalonyl-CoA (R01859, EC 6.4.1.3). Catalysed by propionyl-CoA carboxylase beta subunit: UP17_10235, UP17_15935.
Step 2: (S)-Methylmalonyl-CoA => (R)-Methylmalonyl-CoA. (R)-Methylmalonyl-CoA <=> (S)-Methylmalonyl-CoA (R02765, EC 5.1.99.1). Catalysed by methylmalonyl-CoA/ethylmalonyl-CoA epimerase: UP17_15940.
Step 3: (R)-Methylmalonyl-CoA <=> Succinyl-CoA (R00833, EC 5.4.99.2). Catalysed by methylmalonyl-CoA mutase: UP17_10240, UP17_10245, UP17_12455, UP17_12460, UP17_15980, UP17_15985.

[Further reactions]
  Acetyl-CoA => Malonyl-CoA. ATP + Acetyl-CoA + HCO3- <=> ADP + Orthophosphate + Malonyl-CoA (R00742, EC 6.4.1.2). Catalysed by acetyl-CoA carboxylase, biotin carboxylase subunit: UP17_10225, UP17_11100, UP17_16105; acetyl-CoA carboxylase carboxyl transferase subunit alpha: UP17_01765, UP17_18200; acetyl-CoA carboxylase carboxyl transferase subunit beta: UP17_01770, UP17_18205; acetyl-CoA carboxylase biotin carboxyl carrier protein: UP17_10230, UP17_11105, UP17_16110.
  Crotonoyl-CoA <=> (S)-3-Hydroxybutanoyl-CoA. (S)-3-Hydroxybutanoyl-CoA <=> Crotonoyl-CoA + H2O (R03026, EC 4.2.1.150). Catalysed by short-chain-enoyl-CoA hydratase: UP17_04955, UP17_11115.
  (S)-3-Hydroxybutanoyl-CoA <=> Acetoacetyl-CoA. (S)-3-Hydroxybutanoyl-CoA + NAD+ <=> Acetoacetyl-CoA + NADH + H+ (R01975, EC 1.1.1.35). Catalysed by 3-hydroxyacyl-CoA dehydrogenase: UP17_23200.
  Acetoacetyl-CoA <=> Acetyl-CoA. 2 Acetyl-CoA <=> CoA + Acetoacetyl-CoA (R00238, EC 2.3.1.9). Catalysed by acetyl-CoA C-acetyltransferase: UP17_11305, UP17_19640, UP17_19735, UP17_24335.
  (2S)-Ethylmalonyl-CoA <=> (2R)-Ethylmalonyl-CoA (R09979, EC 5.1.99.1). Catalysed by methylmalonyl-CoA/ethylmalonyl-CoA epimerase: UP17_15940.
  Hydrogen peroxide => Oxygen. 2 Hydrogen peroxide <=> Oxygen + 2 H2O (R00009, EC 1.11.1.6). Catalysed by catalase: UP17_05270, UP17_22620, UP17_23635, UP17_24850.
  Glycine => L-Serine. 5,10-Methylenetetrahydrofolate + Glycine + H2O <=> Tetrahydrofolate + L-Serine (R00945, EC 2.1.2.1). Catalysed by glycine hydroxymethyltransferase: glyA (UP17_11865), UP17_24200.
  (S)-Malate <=> Pyruvate. (S)-Malate + NAD+ <=> Pyruvate + CO2 + NADH + H+ (R00214, EC 1.1.1.38). Catalysed by malate dehydrogenase (oxaloacetate-decarboxylating): UP17_06620, UP17_18215.
  Acetate => Acetyl-CoA. ATP + Acetate + CoA <=> AMP + Diphosphate + Acetyl-CoA (R00235, EC 6.2.1.1). Catalysed by acetyl-CoA synthetase: UP17_18385, UP17_18440.
  10-Formyltetrahydrofolate => 5,10-Methenyltetrahydrofolate. 5,10-Methenyltetrahydrofolate + H2O <=> 10-Formyltetrahydrofolate + H+ (R01655, EC 3.5.4.9). Catalysed by methylenetetrahydrofolate dehydrogenase (NADP+) / methenyltetrahydrofolate cyclohydrolase: UP17_16090.
  5,10-Methenyltetrahydrofolate => 5,10-Methylenetetrahydrofolate. 5,10-Methylenetetrahydrofolate + NADP+ <=> 5,10-Methenyltetrahydrofolate + NADPH (R01220, EC 1.5.1.5). Catalysed by methylenetetrahydrofolate dehydrogenase (NADP+) / methenyltetrahydrofolate cyclohydrolase: UP17_16090.
  Propanoyl-CoA => Propenoyl-CoA. Electron-transferring flavoprotein + Propanoyl-CoA <=> Reduced electron-transferring flavoprotein + Propenoyl-CoA (R04432, EC 1.3.8.1). Catalysed by butyryl-CoA dehydrogenase: UP17_10215, UP17_24320.
  3-Oxopropanoate => Acetyl-CoA. 3-Oxopropanoate + CoA + NAD+ <=> Acetyl-CoA + CO2 + NADH + H+ (R00705, EC 1.2.1.18, 1.2.1.27). Catalysed by malonate-semialdehyde dehydrogenase (acetylating) / methylmalonate-semialdehyde dehydrogenase: UP17_12550, UP17_13150, UP17_14585.
  3-Oxopropanoate => Acetyl-CoA. 3-Oxopropanoate + CoA + NADP+ <=> Acetyl-CoA + CO2 + NADPH + H+ (R00706, EC 1.2.1.18). Catalysed by malonate-semialdehyde dehydrogenase (acetylating) / methylmalonate-semialdehyde dehydrogenase: UP17_12550, UP17_13150, UP17_14585.
  2-Dehydro-3-deoxy-D-gluconate => 2-Dehydro-3-deoxy-6-phospho-D-gluconate. ATP + 2-Dehydro-3-deoxy-D-gluconate <=> ADP + 2-Dehydro-3-deoxy-6-phospho-D-gluconate (R01541, EC 2.7.1.45). Catalysed by 2-dehydro-3-deoxygluconokinase: UP17_10870.
  Oxaloacetate => Phosphoenolpyruvate. ATP + Oxaloacetate <=> ADP + Phosphoenolpyruvate + CO2 (R00341, EC 4.1.1.49). Catalysed by phosphoenolpyruvate carboxykinase (ATP): UP17_22040.
  D-Ribose 5-phosphate <=> 5-Phospho-alpha-D-ribose 1-diphosphate. ATP + D-Ribose 5-phosphate <=> AMP + 5-Phospho-alpha-D-ribose 1-diphosphate (R01049, EC 2.7.6.1). Catalysed by ribose-phosphate pyrophosphokinase: UP17_00295.
  Pyruvate => Acetyl-CoA. Pyruvate + CoA + NAD+ <=> Acetyl-CoA + CO2 + NADH + H+ (R00209, EC 1.2.1.104). Catalysed by pyruvate dehydrogenase E1 component subunit alpha: UP17_06955; pyruvate dehydrogenase E1 component subunit beta: UP17_06960; dihydrolipoyl dehydrogenase: UP17_05225, UP17_06970, UP17_10545, UP17_11900, acoL, UP17_16010; pyruvate dehydrogenase E2 component (dihydrolipoyllysine-residue acetyltransferase): UP17_06965, UP17_11935.
  Butanoyl-CoA => Crotonoyl-CoA. Butanoyl-CoA + FAD <=> FADH2 + Crotonoyl-CoA (R01175, EC 1.3.8.1). Catalysed by butyryl-CoA dehydrogenase: UP17_10215, UP17_24320.
  (S)-3-Hydroxybutanoyl-CoA <=> Acetoacetyl-CoA. (S)-3-Hydroxybutanoyl-CoA + NADP+ <=> Acetoacetyl-CoA + NADPH + H+ (R01976, EC 1.1.1.157). Catalysed by 3-hydroxybutyryl-CoA dehydrogenase: UP17_04945, UP17_19740, UP17_24330.
  2-Oxoglutarate => Succinyl-CoA. 2-Oxoglutarate + CoA + NAD+ <=> Succinyl-CoA + CO2 + NADH + H+ (R08549, EC 1.2.1.105). Catalysed by 2-oxoglutarate dehydrogenase E1 component: UP17_13990; dihydrolipoyl dehydrogenase: UP17_05225, UP17_06970, UP17_10545, UP17_11900, acoL, UP17_16010; 2-oxoglutarate dehydrogenase E2 component (dihydrolipoamide succinyltransferase): UP17_13985.
  alpha-D-Glucose 6-phosphate <=> beta-D-Fructose 6-phosphate (R02740, EC 5.3.1.9). Catalysed by glucose-6-phosphate isomerase: UP17_22775.
  L-Serine => Ammonia + Pyruvate. L-Serine <=> Pyruvate + Ammonia (R00220, EC 4.3.1.17, 4.3.1.19). Catalysed by L-serine dehydratase: UP17_07575, UP17_07580, UP17_11915, UP17_11920, UP17_21430, UP17_21435; threonine dehydratase: UP17_14360.
  Formate => CO2. Formate + NAD+ <=> H+ + CO2 + NADH (R00519, EC 1.17.1.9). Catalysed by formate dehydrogenase major subunit: UP17_23400.
  D-Gluconic acid => 6-Phospho-D-gluconate. ATP + D-Gluconic acid <=> ADP + 6-Phospho-D-gluconate (R01737, EC 2.7.1.12). Catalysed by gluconokinase: UP17_01600, UP17_24525.
  Formaldehyde => Formate. S-(Hydroxymethyl)glutathione + NAD+ <=> S-Formylglutathione + NADH + H+ (R06983, EC 1.1.1.284). Catalysed by S-(hydroxymethyl)glutathione dehydrogenase / alcohol dehydrogenase: UP17_13880.
  Formamide => Formate + Ammonia. Formamide + H2O <=> Formate + Ammonia (R00524, EC 3.5.1.49). Catalysed by formamidase: UP17_12235.
  Links beta-D-Glucose and D-Glucono-1,5-lactone. beta-D-Glucose + NAD+ <=> D-Glucono-1,5-lactone + NADH + H+ (R01520, EC 1.1.1.47). Catalysed by glucose 1-dehydrogenase: UP17_04525.
  Links beta-D-Glucose and D-Glucono-1,5-lactone. beta-D-Glucose + NADP+ <=> D-Glucono-1,5-lactone + NADPH + H+ (R01521, EC 1.1.1.47). Catalysed by glucose 1-dehydrogenase: UP17_04525.

[Modules complete in this genome]
  Serine biosynthesis, glycerate-3P => serine (M00020)
  Cysteine biosynthesis, serine => cysteine (M00021)
  Citrate cycle, first carbon oxidation, oxaloacetate => 2-oxoglutarate (M00010)
  Citrate cycle, second carbon oxidation, 2-oxoglutarate => oxaloacetate (M00011)
  Glyoxylate cycle (M00012)
  Glycolysis, core module involving three-carbon compounds (M00002)
  Pentose phosphate pathway (Pentose phosphate cycle) (M00004)
  PRPP biosynthesis, ribose-5P => PRPP (M00005)
  Pentose phosphate pathway, oxidative phase, glucose-6P => ribulose-5P (M00006)
  Glycolysis (Embden-Meyerhof pathway), glucose => pyruvate (M00001)
  Pentose phosphate pathway, non-oxidative phase, fructose-6P => ribose-5P (M00007)
  Citrate cycle (TCA cycle, Krebs cycle) (M00009)
  Glycine cleavage system (M00621)
  Phosphate acetyltransferase-acetate kinase pathway, acetyl-CoA => acetate (M00579)
  Pyruvate oxidation, pyruvate => acetyl-CoA (M00307)
